Lipopolysaccharide Biosynthesis / Recycling in an organism or community that the file does not name
Subsystem of bg11-EX_photon_e478.046-treatment_0h_30Context_Model (extrevaro/e-merlin), a genome-scale metabolic model of an organism or community that the file does not name. It holds 5 reactions and 5 genes.
The model file names no subsystems; reactions are grouped by the subsystem or pathway that their identifiers have in BiGG, VMH, KEGG or MetaCyc, so a group may be only a fragment of its pathway.

reaction | equation | compartment | EC | gene rule | PMID
UAGAAT: UDP-N-acetylglucosamine acyltransferase | (R)-3-Hydroxytetradecanoyl-[acyl-carrier protein] + UDP-N-acetyl-D-glucosamine <-> Acyl carrier protein + UDP-3-O-(3-hydroxytetradecanoyl)-N-acetylglucosamine | cytosol | 2.3.1.129 | SGL_RS14465 | -
UHGADA: UDP-3-O-acetylglucosamine deacetylase | H2O + UDP-3-O-(3-hydroxytetradecanoyl)-N-acetylglucosamine -> Acetate + UDP-3-O-(3-hydroxytetradecanoyl)-D-glucosamine | cytosol | 3.5.1.108 | SGL_RS04100 | -
U23GAAT: UDP-3-O-(3-hydroxymyristoyl)glucosamine acyltransferase | (R)-3-Hydroxytetradecanoyl-[acyl-carrier protein] + UDP-3-O-(3-hydroxytetradecanoyl)-D-glucosamine -> H+ + Acyl carrier protein + UDP-2,3-bis(3-hydroxytetradecanoyl)glucosamine | cytosol | 2.3.1.191 | SGL_RS13060 | -
LPADSS: Lipid A disaccaride synthase | 2,3-Bis(3-hydroxytetradecanoyl)-beta-D-glucosaminyl 1-phosphate + UDP-2,3-bis(3-hydroxytetradecanoyl)glucosamine -> H+ + UDP C9H11N2O12P2 + Lipid A Disaccharide | cytosol | 2.4.1.182 | SGL_RS11120 and SGL_RS13445 | -
USHD: UDP-sugar hydrolase | H2O + UDP-2,3-bis(3-hydroxytetradecanoyl)glucosamine -> 2 H+ + UMP C9H11N2O9P + 2,3-Bis(3-hydroxytetradecanoyl)-beta-D-glucosaminyl 1-phosphate | cytosol | 3.6.1.54 | - | -

Genes: SGL_RS11120, SGL_RS13445, SGL_RS13060, SGL_RS14465, SGL_RS04100